One subsystem of GCF_902166105.1 (pascalaldo/bigg_models_data), a genome-scale metabolic model of an organism or community that the file does not name: 16 reactions and 10 genes.
The model file names no subsystems; reactions are grouped by the subsystem or pathway that their identifiers have in BiGG, VMH, KEGG or MetaCyc, so a group may be only a fragment of its pathway.

1. N-acetylglucosamine kinase, EC 2.7.1.59
   N-Acetyl-D-glucosamine + ATP => N-Acetyl-D-glucosamine 6-phosphate + ADP + H+  (cytosol)
   Genes: CLOINNGCF_902166105_16160

2. D-alanine-D-alanine dipeptidase, EC 3.4.13.22
   D-Alanyl-D-alanine + H2O => 2 D-Alanine  (cytosol)
   Genes: CLOINNGCF_902166105_20855

3. L-alanyl-gamma-L-glutamate peptidase, EC 3.4.13.18
   L-alanine-L-glutamate + H2O => L-Alanine + L-Glutamate  (cytosol)
   Genes: CLOINNGCF_902166105_20840

4. Murein D,D-endopeptidase (murein5px4p) (periplasm)
   H2O + Two disacharide linked murein units, pentapeptide crosslinked tetrapeptide (A2pm->D-ala) (middle of chain) => Two linked disacharide pentapeptide and tetrapeptide murein units (uncrosslinked, middle of chain)  (periplasm)
   Genes: CLOINNGCF_902166105_05810

5. Murein D,D-endopeptidase (murein4px4px4p) (periplasm)
   H2O + Three disacharide linked murein units (tetrapeptide crosslinked tetrapeptide (A2pm->D-ala) & tetrapeptide corsslinked tetrapeptide (A2pm->D-ala)) (middle of chain) => Three disacharide linked murein units (tetrapeptide crosslinked tetrapeptide (A2pm->D-ala), one uncrosslinked tetrapaptide) (middle of chain)  (periplasm)
   Genes: CLOINNGCF_902166105_05810

6. Murein lytic transglycosylase (murein4px4p4p) (periplasm)
   Three disacharide linked murein units (tetrapeptide crosslinked tetrapeptide (A2pm->D-ala), one uncrosslinked tetrapaptide) (middle of chain) => N-Acetyl-D-glucosamine(anhydrous)N-Acetylmuramyl-tetrapeptide + Two disacharide linked murein units, tetrapeptide corsslinked tetrapeptide (A2pm->D-ala) (middle of chain)  (periplasm)

7. N-Acetyl-D-glucosamine(anhydrous)N-Acetylmuramyl-tetrapeptide amidase (periplasm)
   N-Acetyl-D-glucosamine(anhydrous)N-Acetylmuramyl-tetrapeptide + H2O => L-alanine-D-glutamate-meso-2,6-diaminoheptanedioate-D-alanine + N-Acetyl-D-glucosamine(anhydrous)N-Acetylmuramic acid  (periplasm)
   Genes: CLOINNGCF_902166105_12590

8. Tetrapeptide (LalaDgluMdapDala) transport via ABC system (periplasm)
   L-alanine-D-glutamate-meso-2,6-diaminoheptanedioate-D-alanine [periplasm] + ATP [cytosol] + H2O [cytosol] => L-alanine-D-glutamate-meso-2,6-diaminoheptanedioate-D-alanine [cytosol] + ADP [cytosol] + H+ [cytosol] + Phosphate [cytosol]
   Genes: CLOINNGCF_902166105_15985 or (CLOINNGCF_902166105_14175 and CLOINNGCF_902166105_14185 and CLOINNGCF_902166105_14190) or (CLOINNGCF_902166105_12245 and CLOINNGCF_902166105_14175 and CLOINNGCF_902166105_14185 and CLOINNGCF_902166105_14190)

9. Tetrapeptide L,D-carboxypeptidase
   L-alanine-D-glutamate-meso-2,6-diaminoheptanedioate-D-alanine + H2O => L-alanine-D-glutamate-meso-2,6-diaminoheptanedioate + D-Alanine  (cytosol)

10. UDP-N-acetylmuramate:L-alanyl-gamma-D-glutamyl-meso-diaminopimelate ligase
   L-alanine-D-glutamate-meso-2,6-diaminoheptanedioate + ATP + UDP-N-acetylmuramate => ADP + H+ + Phosphate + UDP-N-acetylmuramoyl-L-alanyl-D-gamma-glutamyl-meso-2,6-diaminopimelate  (cytosol)

11. Murein D,D-endopeptidase (murein4px4p) (periplasm)
   H2O + Two disacharide linked murein units, tetrapeptide corsslinked tetrapeptide (A2pm->D-ala) (middle of chain) => Two linked disacharide tetrapeptide murein units (uncrosslinked, middle of chain)  (periplasm)
   Genes: CLOINNGCF_902166105_05810

12. Murein lytic transglycosylase (murein4p4p) (periplasm)
   Two linked disacharide tetrapeptide murein units (uncrosslinked, middle of chain) => 2 N-Acetyl-D-glucosamine(anhydrous)N-Acetylmuramyl-tetrapeptide  (periplasm)

13. Murein L,D-endopeptidase (murein5px3p) (periplasm)
   H2O + Two disacharide linked murein units, pentapeptide corsslinked tripeptide (A2pm->A2pm) (middle of chain) => Two linked disacharide pentapeptide and tripeptide murein units (uncrosslinked, middle of chain)  (periplasm)

14. Murein lytic transglycosylase (murein4p3p) (periplasm)
   Two linked disacharide tetrapeptide and tripeptide murein units (uncrosslinked, middle of chain) => N-Acetyl-D-glucosamine(anhydrous)N-Acetylmuramyl-tripeptide + N-Acetyl-D-glucosamine(anhydrous)N-Acetylmuramyl-tetrapeptide  (periplasm)

15. N-Acetyl-D-glucosamine(anhydrous)N-Acetylmuramyl-tripeptide amidase (periplasm)
   N-Acetyl-D-glucosamine(anhydrous)N-Acetylmuramyl-tripeptide + H2O => L-alanine-D-glutamate-meso-2,6-diaminoheptanedioate + N-Acetyl-D-glucosamine(anhydrous)N-Acetylmuramic acid  (periplasm)
   Genes: CLOINNGCF_902166105_12590

16. Tripeptide (LalaDgluMdap) transport via ABC system (periplasm)
   L-alanine-D-glutamate-meso-2,6-diaminoheptanedioate [periplasm] + ATP [cytosol] + H2O [cytosol] => L-alanine-D-glutamate-meso-2,6-diaminoheptanedioate [cytosol] + ADP [cytosol] + H+ [cytosol] + Phosphate [cytosol]
   Genes: CLOINNGCF_902166105_15985 or (CLOINNGCF_902166105_14175 and CLOINNGCF_902166105_14185 and CLOINNGCF_902166105_14190) or (CLOINNGCF_902166105_12245 and CLOINNGCF_902166105_14175 and CLOINNGCF_902166105_14185 and CLOINNGCF_902166105_14190)

Subsystem: Murein Recycling